Nucleotide salvage pathway in Streptococcus anginosus 1_2_62CV
Subsystem of AGORA 1.03 Streptococcus anginosus 1_2_62CV, a genome-scale metabolic model of Streptococcus anginosus 1_2_62CV. It holds 4 reactions and 4 genes.

- Adenine + 5-Phospho-alpha-D-ribose 1-diphosphate → AMP + Diphosphate in the cytosol. Adenine Phosphoribosyltransferase (EC 2.4.2.7, 2.4.2.8), encoded by 742820.3.peg.774.
- Guanine + 5-Phospho-alpha-D-ribose 1-diphosphate → GMP + Diphosphate in the cytosol. Guanine Phosphoribosyltransferase (EC 2.4.2.22, 2.4.2.7, 2.4.2.8), encoded by 742820.3.peg.1597.
- Hypoxanthine + 5-Phospho-alpha-D-ribose 1-diphosphate → IMP + Diphosphate in the cytosol. Hypoxanthine Phosphoribosyltransferase (Hypoxanthine) (EC 2.4.2.8), encoded by 742820.3.peg.1597.
- 5-Phospho-alpha-D-ribose 1-diphosphate + uracil → Diphosphate + UMP in the cytosol. uracil phosphoribosyltransferase (EC 2.4.2.9), encoded by 742820.3.peg.616 or (742820.3.peg.616 and 742820.3.peg.967).

Genes: 742820.3.peg.774, 742820.3.peg.1597, 742820.3.peg.616, 742820.3.peg.967